Organism: Saccharomyces cerevisiae
Category: Metabolite Pathway / Metabolic

Summary
The biosynthesis of cardiolipin (CL) begins in the endoplasmic reticulum. Glycerone phosphate interacts with an NADPH resulting in the release of NADP and glycerol 3-phosphate. Glycerol 3-phosphate reacts with glycerol-3-phosphate O-acyltransferase resulting in the release of 1-acyl-sn-glycerol 3-phosphate (lysophosphatidic acid or LysoPA). The resulting compound reacts with an acyl-CoA via lysophosphatidate acyltransferase, resulting in the release of a phosphatidic acid (PA or 1,2-diacyl-sn-glycerol 3-phosphate). Phosphatidic acid is transported to the mitochondrial outer membrane. Once in, it gets transported into the mitochondrial inner membrane. The phosphatidic acid reacts with cytidine triphosphate through a phosphatidate cytidyltransferase resulting in the release of a CDP-diacylglycerol (CDP-DG). The resulting compound reacts with a glycerol 3-phosphate through a CDP-diacylglycerol-glycerol-3-phosphate 3-phosphatidyltransferase resulting in the release of cytidine monophosphate and phosphatidylglycerophosphate (PGP). PGP reacts with phosphatidylglycerophosphatase GEP4 resulting in the release of phosphatidylglycerol (PG). PG reacts with a CDP-DG through a cardiolipin synthase resulting in the release of CL and cytidine monophosphate. Cardiolipin remodelling begins with the removal of an acyl chain to form 1-monolysocardiolipin (1-MLCL) via the lipase Cld1p. This is followed by the enzyme Taz1p transferring an acyl chain from a phospholipid (e.g. phosphatidylcholine) to reform cardiolipin.

Proteins
Glycerol-3-phosphate O-acyltransferase 2 (GPT2, P36148); Glycerol-3-phosphate O-acyltransferase 1 (SCT1, P32784); acyl-CoA:lyso-phospholipid acyltransferase (ALE1, Q08548); Probable 1-acyl-sn-glycerol-3-phosphate acyltransferase (SLC1, P33333); Lipase 4 (TGL4, P36165); Lysophosphatidic acid:oleoyl-CoA acyltransferase 1 (LOA1, Q06508); Lipase 5 (TGL5, Q12043); CDP-diacylglycerol--glycerol-3-phosphate 3-phosphatidyltransferase (PGS1, P25578); Phosphatidate cytidylyltransferase, mitochondrial (TAM41, P53230); Phosphatidylglycerophosphatase GEP4, mitochondrial (GEP4, P38812); Protein UPS1, mitochondrial (UPS1, Q05776); Mitochondrial distribution and morphology protein 34 (MDM34, P53083); Phosphatidate cytidylyltransferase (CDS1, P38221); Mitochondrial distribution and morphology protein 35 (MDM35, O60200); Maintenance of mitochondrial morphology protein 1 (MMM1, P41800); Mitochondrial distribution and morphology protein 10 (MDM10, P18409); Mitochondrial distribution and morphology protein 12 (MDM12, Q92328); Cardiolipin synthase (CMP-forming) (CRD1, Q07560); lipase Cldp1 (CENPK1137D_3078, N1P9W4); transacylase Taz1p (CENPK1137D_1833, N1NWI7)

Metabolites
(2E)-Hexadecenoyl-CoA; 1-MLCL(0:0/16:0/16:0/16:0); 1-palmitoylglycerol 3-phosphate; 2-MLCL(16:0/16:0/16:0/0:0); CDP-DG(10:0/12:0); CDP-DG(15:1(11Z)/25:1(11Z)); CL(10:0/12:0/15:1(11Z)/25:1(11Z)); Coenzyme A; Cytidine monophosphate; Cytidine triphosphate; Glycerol 3-phosphate; Glycerone phosphate; Hydrogen Ion; NADP; NADPH; PA(10:0/12:0); PG(16:0/16:0); PGP(16:0/16:0); Palmityl-CoA; Phosphate; Pyrophosphate; Water

Reactions
1. Hydrogen Ion + Glycerone phosphate + NADPH => NADP + Glycerol 3-phosphate
2. (2E)-Hexadecenoyl-CoA + Glycerol 3-phosphate => Coenzyme A + 1-palmitoylglycerol 3-phosphate; enzyme: Glycerol-3-phosphate O-acyltransferase (GPT2, SCT1)
3. Palmityl-CoA + 1-palmitoylglycerol 3-phosphate => Coenzyme A + PA(10:0/12:0); enzyme: oleoyl-CoA: lysophosphatidate acyltransferase (LOA1, ALE1, TGL4, SLC1, TGL5)
4. Transport: PA(10:0/12:0) [Endoplasmic Reticulum] => PA(10:0/12:0) [Mitochondrial Outer Membrane]; transporter: ERMES COMPLEX (MMM1, MDM12, MDM10, MDM34)
5. Transport: PA(10:0/12:0) [Mitochondrial Outer Membrane] => PA(10:0/12:0) [Inner Membrane]; transporter: Ups1/Mdm35p heterodimer (UPS1, MDM35)
6. PA(10:0/12:0) + Cytidine triphosphate + Hydrogen Ion => CDP-DG(10:0/12:0) + Pyrophosphate; enzyme: Phosphatidate cytidylyltransferase (CDS1, TAM41); EC 2.7.7.41
7. CDP-DG(10:0/12:0) + Glycerol 3-phosphate => Cytidine monophosphate + PGP(16:0/16:0) + Hydrogen Ion; enzyme: CDP-diacylglycerol--glycerol-3-phosphate 3-phosphatidyltransferase (PGS1); EC 2.7.8.5
8. Water + PGP(16:0/16:0) => PG(16:0/16:0) + Phosphate; enzyme: Phosphatidylglycerophosphatase GEP4, mitochondrial (GEP4); EC 3.1.3.27
9. PG(16:0/16:0) + CDP-DG(15:1(11Z)/25:1(11Z)) => Cytidine monophosphate + CL(10:0/12:0/15:1(11Z)/25:1(11Z)) + Hydrogen Ion; enzyme: Cardiolipin synthase (CMP-forming) (CRD1); EC 2.7.8.41
10. CL(10:0/12:0/15:1(11Z)/25:1(11Z)) => CL(10:0/12:0/15:1(11Z)/25:1(11Z)) (the change is not specified)
11. CL(10:0/12:0/15:1(11Z)/25:1(11Z)) => 1-MLCL(0:0/16:0/16:0/16:0); enzyme: lipase Cldp1 (CENPK1137D_3078)
12. 1-MLCL(0:0/16:0/16:0/16:0) => 2-MLCL(16:0/16:0/16:0/0:0)
13. 2-MLCL(16:0/16:0/16:0/0:0) => 2-MLCL(16:0/16:0/16:0/0:0) (the change is not specified)
14. 2-MLCL(16:0/16:0/16:0/0:0) => CL(10:0/12:0/15:1(11Z)/25:1(11Z)); enzyme: transacylase Taz1p (CENPK1137D_1833)

References
PMID 8196651, PMID 7961476, PMID 15210723, PMID 7476212, PMID 8789261, PMID 9169874, PMID 11544256, PMID 8196765, PMID 24374639, PMID 7608137, PMID 1332308, PMID 8972579, PMID 8203164

Pathway: Cardiolipin Biosynthesis CL(10:0/12:0/15:1(11Z)/25:1(11Z)) (SMP0002994, PW003792)